Starch and sucrose metabolism in an organism or community that the file does not name
Subsystem of SRR9206076.asm1 (Gibbons-Lab/2021_microbiome_course_data), a genome-scale metabolic model of an organism or community that the file does not name. It holds 12 reactions and 9 genes.
The model file names no subsystems; reactions are grouped by the subsystem or pathway that their identifiers have in BiGG, VMH, KEGG or MetaCyc, so a group may be only a fragment of its pathway.

reaction | equation | compartment | EC | gene rule | PMID
Beta-glucosidase | Cellobiose + H2O <=> 2 D-Glucose | cytosol | 3.2.1.21, 3.2.1.74 | k141_350_170 or k141_418_111 | -
Maltose 6  phosphate glucosidase | H2O + Maltose 6'-phosphate <=> D-Glucose 6-phosphate + D-Glucose | cytosol | 3.2.1.122 | - | -
Beta-glucoside kinase | ATP + Cellobiose + H2O => ADP + D-Glucose 6-phosphate + D-Glucose + H+ | cytosol | - | k141_317_7 | -
Glycogen synthase  ADPGlc   4 units | 4 ADPglucose => 4 ADP + Glycogen 4 units linear glucan + 4 H+ | cytosol | - | - | -
1 4 alpha glucan branching enzyme  glyg4n   bglyg4n | Glycogen 4 units linear glucan => Branching glycogen 4 units | cytosol | - | - | -
Glycogen debranching enzyme  bglyg4n   glyg4n | Branching glycogen 4 units => Glycogen 4 units linear glucan | cytosol | - | k141_415_9 | -
Isoamylase | Branching glycogen 4 units + H2O => Maltotetraose | cytosol | - | k141_415_9 | -
RXN-12960 | ATP + Maltose <=> ADP + H+ + Alpha-maltose 1-phosphate | cytosol | - | k141_123_2 | -
Maltosyltransferase  4 units specific | 2 Alpha-maltose 1-phosphate => Glycogen 4 units linear glucan + 2 Phosphate | cytosol | - | - | -
Alpha glucosidase | H2O + Maltose => 2 D-Glucose | cytosol | 3.2.1.20 | k141_418_127 or k141_85_5 | -
MNXR86162 | Maltose + Phosphate => H2O + Maltose 6'-phosphate | cytosol | - | k141_355_118 | -
PGMT_2 | Beta D Glucose 1 phosphate => D-Glucose 6-phosphate | cytosol | - | k141_283_292 | -

Genes: k141_350_170, k141_418_111, k141_317_7, k141_415_9, k141_123_2, k141_418_127, k141_85_5, k141_355_118, k141_283_292